# Cardiolipin Biosynthesis CL(i-13:0/i-24:0/a-15:0/i-17:0) (SMP0060549, PW061499)

Organism: Homo sapiens
Category: Disease

## Description
Cardiolipin (CL) is an important component of the inner mitochondrial membrane where it constitutes about 20% of the total lipid composition. It is essential for the optimal function of numerous enzymes that are involved in mitochondrial energy metabolism. (Wikipedia) Cardiolipin biosynthesis occurs mainly in the mitochondria, but there also exists an alternative synthesis route for CDP-diacylglycerol that takes place in the endoplasmic reticulum. This second route may supplement this pathway. All membrane-localized enzymes are coloured dark green in the image. First, dihydroxyacetone phosphate (or glycerone phosphate) from glycolysis is used by the cytosolic enzyme glycerol-3-phosphate dehydrogenase [NAD(+)] to synthesize sn-glycerol 3-phosphate. Second, the mitochondrial outer membrane enzyme glycerol-3-phosphate acyltransferase esterifies an acyl-group to the sn-1 position of sn-glycerol 3-phosphate to form 1-acyl-sn-glycerol 3-phosphate (lysophosphatidic acid or LPA). Third, the enzyme 1-acyl-sn-glycerol-3-phosphate acyltransferase converts LPA into phosphatidic acid (PA or 1,2-diacyl-sn-glycerol 3-phosphate) by esterifying an acyl-group to the sn-2 position of the glycerol backbone. PA is then transferred to the inner mitochondrial membrane to continue cardiolipin synthesis. Fourth, magnesium-dependent phosphatidate cytidylyltransferase catalyzes the conversion of PA into CDP-diacylglycerol. Fifth, CDP-diacylglycerol--glycerol-3-phosphate 3-phosphatidyltransferase synthesizes phosphatidylglycerophosphate (PGP). Sixth, phosphatidylglycerophosphatase and protein-tyrosine phosphatase dephosphorylates PGP to form phosphatidylglycerol (PG). Last, cardiolipin synthase catalyzes the synthesis of cardiolipin by transferring a phosphatidyl group from a second CDP-diacylglycerol to PG. It requires a divalent metal cation cofactor. Newly synthesized cardiolipins undergo remodeling, a process carried out by the enzyme tafazzin. A mutated tafazzin gene disrupts this post-synthetic remodeling and causes Barth syndrome (BTHS), an X-linked human disease (PMID: 16973164). BTHS patients seem to lack acyl specificity and consequently, many potential cardiolipin species can exist (PMID: 16226238).

## Proteins
Phosphatidate cytidylyltransferase 2 (CDS2, O95674); Cardiolipin synthase (CRLS1, Q9UJA2); CDP-diacylglycerol--glycerol-3-phosphate 3-phosphatidyltransferase, mitochondrial (PGS1, Q32NB8); Glycerol-3-phosphate acyltransferase 1, mitochondrial (GPAM, Q9HCL2); Glycerol-3-phosphate dehydrogenase [NAD(+)], cytoplasmic (GPD1, P21695); Phosphatidylglycerophosphatase and protein-tyrosine phosphatase 1 (PTPMT1, Q8WUK0); 1-acyl-sn-glycerol-3-phosphate acyltransferase epsilon (AGPAT5, Q9NUQ2)

## Metabolites
CDP-DG(a-15:0/i-17:0); CDP-DG(i-13:0/i-24:0); CL(i-13:0/i-24:0/a-15:0/i-17:0); Coenzyme A; Cytidine monophosphate; Cytidine triphosphate; Dihydroxyacetone phosphate; Glycerol 3-phosphate; Hydrogen Ion; Isotetracosanoyl-CoA; Isotridecanoyl-CoA; LPA(i-13:0/0:0); NAD; NADH; PA(i-13:0/i-24:0); PG(i-13:0/i-24:0); PGP(i-13:0/i-24:0); Phosphate; Pyrophosphate; Water

## Reactions and transport
1. NADH + Dihydroxyacetone phosphate + Hydrogen Ion => NAD + Glycerol 3-phosphate; catalyst: Glycerol-3-phosphate dehydrogenase [NAD(+)], cytoplasmic (GPD1)
2. Isotridecanoyl-CoA + Glycerol 3-phosphate => Coenzyme A + LPA(i-13:0/0:0); catalyst: Glycerol-3-phosphate acyltransferase 1, mitochondrial (GPAM)
3. Isotetracosanoyl-CoA + LPA(i-13:0/0:0) => Coenzyme A + PA(i-13:0/i-24:0); catalyst: 1-acyl-sn-glycerol-3-phosphate acyltransferase epsilon (AGPAT5)
4. Cytidine triphosphate + PA(i-13:0/i-24:0) => CDP-DG(i-13:0/i-24:0) + Pyrophosphate; catalyst: Phosphatidate cytidylyltransferase 2 (CDS2); EC 2.7.7.41
5. CDP-DG(i-13:0/i-24:0) + Glycerol 3-phosphate => Cytidine monophosphate + PGP(i-13:0/i-24:0); catalyst: CDP-diacylglycerol--glycerol-3-phosphate 3-phosphatidyltransferase, mitochondrial (PGS1); EC 2.7.8.5
6. Water + PGP(i-13:0/i-24:0) => PG(i-13:0/i-24:0) + Phosphate; catalyst: Phosphatidylglycerophosphatase and protein-tyrosine phosphatase 1 (PTPMT1)
7. CDP-DG(a-15:0/i-17:0) + PG(i-13:0/i-24:0) => Cytidine monophosphate + CL(i-13:0/i-24:0/a-15:0/i-17:0); catalyst: Cardiolipin synthase (CRLS1)

## Linked pathways
Glycolysis via Dihydroxyacetone phosphate

## References
PMID 16678169, PMID 21173190, PMID 22409430, PMID 18238778, PMID 16460752, PMID 24549054, PMID 7772607, PMID 14702039, PMID 17974005